One subsystem of AGORA2 Acinetobacter baumannii W7282, a genome-scale metabolic model of Acinetobacter baumannii W7282, version 2.01: 155 reactions and 105 genes.

1. Demand for ATP, Cytosolic
   ATP + H2O -> ADP + H+ + phosphate  (cytosol)
   MetaNetX MNXR892

2. DNA replication
   -> DNA replication  (cytosol)
   Genes: (W7282_RS0112230 or W7282_RS0101995) and unknown gene and W7282_RS0106070 and W7282_RS0104225 and W7282_RS0101670 and W7282_RS0112550 and W7282_RS0102900 and unknown gene and W7282_RS0102955 and W7282_RS0102890 and unknown gene and W7282_RS0102960 and W7282_RS0113380 and W7282_RS0103540 and (W7282_RS0101295 or W7282_RS0106745) and W7282_RS0112545 and W7282_RS0116865 and unknown gene and W7282_RS0114150 and unknown gene and W7282_RS0103185 and unknown gene and W7282_RS0112535

3. Protein biosynthesis
   -> Protein biosynthesis  (cytosol)
   Genes: (W7282_RS0109700 or W7282_RS0103440) and W7282_RS0100895 and W7282_RS0101025 and W7282_RS0103140 and W7282_RS0115940 and W7282_RS0100265 and W7282_RS0110980 and W7282_RS0100920 and W7282_RS0100900 and W7282_RS0114280 and unknown gene and W7282_RS0100905 and W7282_RS0111640 and W7282_RS0111190 and W7282_RS0100930 and W7282_RS0100940 and W7282_RS0108330 and W7282_RS0109155 and W7282_RS0100960 and W7282_RS0100975 and W7282_RS0114655 and W7282_RS0100695 and W7282_RS0112555 and W7282_RS0117500 and W7282_RS0104055 and W7282_RS0110910 and W7282_RS0116185 and W7282_RS0100910 and W7282_RS0100495 and W7282_RS0103135 and W7282_RS0102795 and W7282_RS0100890 and W7282_RS0100480 and W7282_RS0110915 and W7282_RS0110760 and W7282_RS0104235 and W7282_RS0100925 and W7282_RS0104490 and W7282_RS0104495 and W7282_RS0115935 and W7282_RS0100690 and W7282_RS0111200 and W7282_RS0102145 and W7282_RS0104515 and W7282_RS0107025 and W7282_RS0118585 and W7282_RS0100965 and W7282_RS0100985 and W7282_RS0115765 and W7282_RS0104520 and W7282_RS0104660 and unknown gene and W7282_RS0100990 and W7282_RS0102980 and W7282_RS0104555 and W7282_RS0100955 and W7282_RS0114275 and W7282_RS0100980 and W7282_RS0114665 and W7282_RS0104465 and W7282_RS0103580 and W7282_RS0115760 and W7282_RS0101015 and W7282_RS0101000 and W7282_RS0100935 and W7282_RS0111195 and W7282_RS0100945 and W7282_RS0105255 and W7282_RS0100950 and W7282_RS0115945 and W7282_RS0101005 and W7282_RS0110895 and W7282_RS0100915 and W7282_RS0101010 and W7282_RS0100970 and W7282_RS0118870 and W7282_RS0114660

4. RNA transcription
   -> RNA transcription  (cytosol)
   Genes: W7282_RS0115925 and W7282_RS0111720 and W7282_RS0101020 and W7282_RS0106645 and W7282_RS0100490 and W7282_RS0112560 and W7282_RS0103695 and unknown gene and W7282_RS0106430 and W7282_RS0110845 and unknown gene and W7282_RS0115930 and unknown gene

Boundary reactions, cytosol, leaves the system: 4-Hydroxy-benzyl alcohol; 5-deoxyribose; 5-Methylthio-D-ribose; S-Adenosyl-4-methylthio-2-oxobutanoate; Sodium; Biotin; 5-Deoxyadenosine; [ThiS protein].

Boundary reactions, extracellular space, both ways: 2-Hydroxyphenylacetate; 4-Aminobutanoate; 4-hydroxyphenylacetate; 7-Aminoclonazepam; Malonate; L-cysteate(1-); Acetate; Acetoacetate; Acetaldehyde; N-acetyl-D-glucosamine; Adenine; Adenosylcobalamin; 2-Oxoglutarate; D-alanine; L-alanine; L-alanyl-L-aspartate; L-alanyl-L-glutamine; L-alanyl-L-glutamate; L-alanylglycine; L-alanyl-L-histidine; L-alanyl-L-leucine; L-alanyl-L-threonine; Allantoin; 7-Amino Nitrozepam; Arbutin; L-arginine; L-aspartate; (R)-3-hydroxybutyrate; Butyrate; butanesulfonate; calcium(2+); Cob(I)alamin; Cob(II)alamin; Cadmium; L-cysteinylglycine; Chloramphenicol; Choline; Citrate; Chloride; Carbon dioxide; Co2+; cytosine; Cu2+; Clonazepam; ethanesulfonate; Ethanol; Fe2+; Fe3+; Ferrichrome; D-Fructose; Fumarate; D-Galactonate; galactitol; D-Glucosamine; glycolaldehyde; D-glucose; L-glutamate; Glycine; Glycyl-L-asparagine; Glycyl-L-aspartate; glycine betaine; Gly-Cys; Glycyl-L-glutamine; Glycyl-L-glutamate; Glycylleucine; Glycyl-L-methionine; Glycylphenylalanine; Glycylproline; Glycyl-L-tyrosine; proton; Water; Hexadecanoate (n-C16:0); hexanesulfonate; Hg2+; L-histidine; Hypoxanthine; L-isoleucine; Isethionic acid; potassium; D-lactate; L-lactate; L-leucine; L-lysine; L-malate; Maltose; D-Mannose; methanol; D-Methionine; L-methionine; L-methionyl-L-alanine; L-methionine-R-sulfoxide; L-Methionine Sulfoxide; magnesium; Mn2+; D-Mannitol; 3-(n-Morpholino)Propanesulfonic Acid; Menaquinone 8; methanesulfonate; Sodium; Nicotinate; Nitrosochloramphenicol; Ammonium; Nitrite; Nitrate; Nitrazepam, Benzalin, Neozepam; O2; octadecanoate (n-C18:0); Ornithine; oxalate(2-); phenylacetate; Lead; L-phenylalanine; Protoheme; keto-phenylpyruvate; hydrogenphosphate; Pimelate; (R)-Pantothenate; Diphosphate; L-proline; Riboflavin; Salicin; D-glucitol; D-serine; L-serine; sulfate; Spermidine; Succinate; Sucrose; sulfoacetate; Taurine; Thiamin; Trehalose; L-tryptophan; thiosulfate(2-); tetradecanoate (n-C14:0); L-tyrosine; uracil; L-valine; Xanthine; Zinc.

Boundary reactions, cytosol, both ways: Produced biomass; Sulfur; Thiocarboxy-[ThiS protein].

Subsystem: Exchange/demand reaction